# Cardiolipin Biosynthesis CL(18:2(9Z,12Z)/22:5(7Z,10Z,13Z,16Z,19Z)/18:0/18:1(9Z)) (SMP0659245)

Organism: Rattus norvegicus
Category: Metabolite Pathway / Metabolic
Propagated by homology from SMP0218707

## Description
Cardiolipin (CL) is an important component of the inner mitochondrial membrane where it constitutes about 20% of the total lipid composition. It is essential for the optimal function of numerous enzymes that are involved in mitochondrial energy metabolism (Wikipedia). Cardiolipin biosynthesis occurs mainly in the mitochondria, but there also exists an alternative synthesis route for CDP-diacylglycerol that takes place in the endoplasmic reticulum. This second route may supplement this pathway. All membrane-localized enzymes are coloured dark green in the image. First, dihydroxyacetone phosphate (or glycerone phosphate) from glycolysis is used by the cytosolic enzyme glycerol-3-phosphate dehydrogenase [NAD(+)] to synthesize sn-glycerol 3-phosphate. Second, the mitochondrial outer membrane enzyme glycerol-3-phosphate acyltransferase esterifies an acyl-group to the sn-1 position of sn-glycerol 3-phosphate to form 1-acyl-sn-glycerol 3-phosphate (lysophosphatidic acid or LPA). Third, the enzyme 1-acyl-sn-glycerol-3-phosphate acyltransferase converts LPA into phosphatidic acid (PA or 1,2-diacyl-sn-glycerol 3-phosphate) by esterifying an acyl-group to the sn-2 position of the glycerol backbone. PA is then transferred to the inner mitochondrial membrane to continue cardiolipin synthesis. Fourth, magnesium-dependent phosphatidate cytidylyltransferase catalyzes the conversion of PA into CDP-diacylglycerol. Fifth, CDP-diacylglycerol--glycerol-3-phosphate 3-phosphatidyltransferase synthesizes phosphatidylglycerophosphate (PGP). Sixth, phosphatidylglycerophosphatase and protein-tyrosine phosphatase dephosphorylates PGP to form phosphatidylglycerol (PG). Last, cardiolipin synthase catalyzes the synthesis of cardiolipin by transferring a phosphatidyl group from a second CDP-diacylglycerol to PG. It requires a divalent metal cation cofactor.

## References
PMID 15057822, PMID 22673903, PMID 15489334, PMID 15632090